One subsystem of Draft network from ecol, a genome-scale metabolic model of Ralstonia pseudosolanacearum GMI1000: 7 reactions and 6 genes.
The model file names no subsystems; reactions are grouped by the subsystem or pathway that their identifiers have in BiGG, VMH, KEGG or MetaCyc, so a group may be only a fragment of its pathway.

1. Nitrate reductase (Ubiquinol-8), EC 1.7.99.4
   Nitrate [periplasm] + Ubiquinol-8 [cytoplasm] → Ubiquinone-8 [cytoplasm] + Nitrite [periplasm] + H2O [periplasm]
   Genes: RSp1219 and no_ortholog and no_ortholog and no_ortholog and no_ortholog

2. Nitrate reductase (Menaquinol-8) (periplasm), EC 1.7.99.4
   Nitrate [periplasm] + Menaquinol 8 [cytoplasm] → Menaquinone 8 [cytoplasm] + Nitrite [periplasm] + H2O [periplasm]
   Genes: RSp1219 and no_ortholog and no_ortholog

3. NADH:flavorubredoxin oxidoreductase, EC 1.7.1.14
   NADH + H+ + 2 Nitric oxide → Nitrous oxide + H2O + NAD+  (cytoplasm)
   Genes: no_ortholog and RSp1220

4. allantoinase, EC 3.5.2.5
   Allantoin + H2O → H+ + Allantoate  (cytoplasm)
   Genes: RSc0679

5. Cyanate aminohydrolase, EC 4.2.1.104
   Cyanate + 3 H+ + Bicarbonate → Ammonium + 2 CO2  (cytoplasm)
   Genes: RSp1630

6. nitric oxide dioxygenase, EC 1.14.12.17
   2 Nitric oxide + 2 O2 + NADH → H+ + NAD+ + 2 Nitrate  (cytoplasm)
   Genes: RSc3398

7. nitric oxide dioxygenase, EC 1.14.12.17
   NADPH + 2 O2 + 2 Nitric oxide → NADP+ + H+ + 2 Nitrate  (cytoplasm)
   Genes: RSc3398

Genes: RSp1219, no_ortholog, RSp1220, RSc0679, RSp1630, RSc3398

Subsystem: Nitrogen Metabolism